A KEGG organism pathway
Organism: Prosthecochloris sp. SCSIO W1103 (Prokaryotes > Bacteria > Chlorobiota > Prosthecochloris)
Genes are placed on KEGG's reference pathway by orthology. The organism may not use every step.
Only part of this genome's gene assignments is listed here.

Reactions
1-Hydroxymethylnaphthalene => 1-Naphthaldehyde. 1-Hydroxymethylnaphthalene + NAD+ <=> 1-Naphthaldehyde + NADH + H+ (R06917, EC 1.1.1.1). Catalysed by alcohol dehydrogenase, propanol-preferring: OO005_07405.
(2-Naphthyl)methanol => 2-Naphthaldehyde. (2-Naphthyl)methanol + NAD+ <=> 2-Naphthaldehyde + NADH + H+ (R06927, EC 1.1.1.1). Catalysed by alcohol dehydrogenase, propanol-preferring: OO005_07405.

Name of this pathway: Degradation of aromatic compounds - Prosthecochloris sp. SCSIO W1103
KEGG pathway proi01220
Class: Pathway map
